Path2Models BMID000000141375: Biosynthesis of siderophore group nonribosomal peptides
Organism: Yersinia pestis bv. Antiqua (strain Nepal516)
1 reaction and 1 gene.
The model assigns no subsystems; reactions are grouped by the KEGG pathway of their KEGG reaction, so a group may be only a fragment of its pathway. Arrows are two-way because the pipeline did not curate directions.

1. chorismate hydroxymutase (MNXR3070_i), EC 5.4.4.2, 5.4.99.6
   chorismate(2-) <-> isochorismate(2-)  (intracellular)
   Genes: YPN_2123